Lactobacillus reuteri strain LTH5448 (Tjmoutinho/Lactobacillus): Retinol metabolism
Organism: Limosilactobacillus reuteri
4 reactions and 6 genes.
The model file names no subsystems; reactions are grouped by the subsystem or pathway that their identifiers have in BiGG, VMH, KEGG or MetaCyc, so a group may be only a fragment of its pathway.

1. Palmitoyl-CoA:retinol O-acyltransferase, EC 2.3.1.76
   Palmitoyl-CoA + Retinol <-> CoA + Retinol palmitate  (cytosol)
   Genes: 1598__SBML_DOT]SBML_DOT__peg_._250

2. Acyl-CoA:retinol O-acyltransferase, EC 2.3.1.76
   Retinol + Acyl-CoA <-> CoA + H+ + Retinyl ester  (cytosol)
   Genes: 1598__SBML_DOT]SBML_DOT__peg_._250

3. Retinol:NAD+ oxidoreductase, EC 1.1.1.1, 1.1.1.105
   NAD + Retinol <-> NADH + H+ + Retinal  (cytosol)
   Genes: 1598__SBML_DOT]SBML_DOT__peg_._1539 or 1598__SBML_DOT]SBML_DOT__peg_._168 or 1598__SBML_DOT]SBML_DOT__peg_._1732 or 1598__SBML_DOT]SBML_DOT__peg_._802 or 1598__SBML_DOT]SBML_DOT__peg_._803

4. Palmitoyl-CoA:retinol O-acyltransferase, EC 2.3.1.76
   Palmitoyl-CoA + 11-cis-Retinol <-> CoA + 11-cis-Retinyl palmitate  (cytosol)
   Genes: 1598__SBML_DOT]SBML_DOT__peg_._250